One subsystem of Lactobacillus saerimneri 30a (Tjmoutinho/Lactobacillus), a genome-scale metabolic model of Ligilactobacillus saerimneri 30a: 3 reactions and 1 gene.
The model file names no subsystems; reactions are grouped by the subsystem or pathway that their identifiers have in BiGG, VMH, KEGG or MetaCyc, so a group may be only a fragment of its pathway.

1. rxn07875, EC 1.2.1.-, 1.2.1.86
   H2O + NAD + Geranial <=> NADH + 2 H+ + Geranic acid  (cytosol)
   Genes: 1227363_._6_._peg_._391

2. rxn07876, EC 1.2.1.-
   H2O + NAD + (R)-(+)-Citronellal <=> NADH + 2 H+ + Citronellate  (cytosol)
   Genes: 1227363_._6_._peg_._391

3. rxn07885, EC 1.2.1.-
   H2O + NAD + (S)-(-)-Citronellal <=> NADH + 2 H+ + Citronellate  (cytosol)
   Genes: 1227363_._6_._peg_._391

Subsystem: Geraniol degradation